Polycyclic aromatic hydrocarbon degradation in Paracoccus denitrificans (strain Pd 1222)
Subsystem of Path2Models BMID000000140337, a genome-scale metabolic model of Paracoccus denitrificans (strain Pd 1222). It holds 1 reaction and 4 genes.
The model assigns no subsystems; reactions are grouped by the KEGG pathway of their KEGG reaction, so a group may be only a fragment of its pathway. Arrows are two-way because the pipeline did not curate directions.

reaction | equation | compartment | EC | gene rule | PMID
Protocatechuate:oxygen 3,4-oxidoreductase (decyclizing) | 2 H(+) + 3-carboxy-cis,cis-muconate(3-) <=> 3,4-dihydroxybenzoate + dioxygen | intracellular | 1.13.11.3 | Pden_3493 or Pden_3494 or MetaCyc_GCVQ_3536_MONOMER or MetaCyc_GCVQ_3537_MONOMER | -